One subsystem of Brevundimonas-naejangsanensis (paromita98/RECONSTRUCTION-OF-GENOME-SCALE-METABOLIC-MODEL), a genome-scale metabolic model of Brevundimonas naejangsanensis: 4 reactions and 1 gene.

1. 2-alpha-D-glucosyl-D-glucose:phosphate beta-D-glucosyltransferase, EC 2.4.1.230
   Phosphate + 2-alpha-D-Glucosyl-D-glucose -> D-Glucose + beta-D-Glucose 1-phosphate  (cytosol)
   Genes: NZ_CP032707_1_2781343_2783532

2. beta-D-Glucose 1-phosphate 1,6-phosphomutase, EC 5.4.2.6
   beta-D-Glucose 1-phosphate <-> beta-D-Glucose 6-phosphate  (cytosol)

3. 2-alpha-D-glucosyl-D-glucose:phosphate beta-D-glucosyltransferase, EC 2.4.1.230
   Phosphate + 2-alpha-D-Glucosyl-D-glucose -> beta-D-Glucose 1-phosphate + beta-D-Glucose  (cytosol)
   Genes: NZ_CP032707_1_2781343_2783532

4. 2-alpha-D-glucosyl-D-glucose:phosphate beta-D-glucosyltransferase, EC 2.4.1.230
   Phosphate + 2-alpha-D-Glucosyl-D-glucose -> beta-D-Glucose 1-phosphate + ALPHA-D-GLUCOSE  (cytosol)
   Genes: NZ_CP032707_1_2781343_2783532

Subsystem: kojibiose degradation